A KEGG organism pathway
Organism: Aliivibrio salmonicida (Prokaryotes > Bacteria > other Gammaproteobacteria > Aliivibrio)
Projected from a reference pathway through KEGG orthologs, so not all of it need apply to this organism.

## Reaction sequence 1
1. L-Aspartate => 4-Phospho-L-aspartate. ATP + L-Aspartate <=> ADP + 4-Phospho-L-aspartate (R00480, EC 2.7.2.4). Catalysed by aspartate kinase: lysC (VSAL_I0636); bifunctional aspartokinase / homoserine dehydrogenase 1: thrA (VSAL_I2556); bifunctional aspartokinase / homoserine dehydrogenase 2: metL (VSAL_I2748).
2. 4-Phospho-L-aspartate => L-Aspartate 4-semialdehyde. L-Aspartate 4-semialdehyde + Orthophosphate + NADP+ <=> 4-Phospho-L-aspartate + NADPH + H+ (R02291, EC 1.2.1.11). Catalysed by aspartate-semialdehyde dehydrogenase: asd (VSAL_I1073), VSAL_I2159.
3. L-Aspartate 4-semialdehyde => (2S,4S)-4-Hydroxy-2,3,4,5-tetrahydrodipicolinate. L-Aspartate 4-semialdehyde + Pyruvate <=> (2S,4S)-4-Hydroxy-2,3,4,5-tetrahydrodipicolinate + H2O (R10147, EC 4.3.3.7). Catalysed by 4-hydroxy-tetrahydrodipicolinate synthase: dapA (VSAL_I2379).
4. (2S,4S)-4-Hydroxy-2,3,4,5-tetrahydrodipicolinate => 2,3,4,5-Tetrahydrodipicolinate. 2,3,4,5-Tetrahydrodipicolinate + NAD+ + H2O <=> (2S,4S)-4-Hydroxy-2,3,4,5-tetrahydrodipicolinate + NADH + H+ (R04198, EC 1.17.1.8). Catalysed by 4-hydroxy-tetrahydrodipicolinate reductase: dapB (VSAL_I0584). Alternatively: 2,3,4,5-Tetrahydrodipicolinate + NADP+ + H2O <=> (2S,4S)-4-Hydroxy-2,3,4,5-tetrahydrodipicolinate + NADPH + H+ (R04199, EC 1.17.1.8). Catalysed by 4-hydroxy-tetrahydrodipicolinate reductase: dapB.
5. 2,3,4,5-Tetrahydrodipicolinate => N-Succinyl-2-L-amino-6-oxoheptanedioate. Succinyl-CoA + 2,3,4,5-Tetrahydrodipicolinate + H2O <=> CoA + N-Succinyl-2-L-amino-6-oxoheptanedioate (R04365, EC 2.3.1.117). Catalysed by 2,3,4,5-tetrahydropyridine-2,6-dicarboxylate N-succinyltransferase: dapD (VSAL_I0675).
6. N-Succinyl-2-L-amino-6-oxoheptanedioate => N-Succinyl-LL-2,6-diaminoheptanedioate. N-Succinyl-LL-2,6-diaminoheptanedioate + 2-Oxoglutarate <=> N-Succinyl-2-L-amino-6-oxoheptanedioate + L-Glutamate (R04475, EC 2.6.1.17). Catalysed by acetylornithine/N-succinyldiaminopimelate aminotransferase: aruC (VSAL_I2733).
7. N-Succinyl-LL-2,6-diaminoheptanedioate => LL-2,6-Diaminoheptanedioate. N-Succinyl-LL-2,6-diaminoheptanedioate + H2O <=> Succinate + LL-2,6-Diaminoheptanedioate (R02734, EC 3.5.1.18). Catalysed by succinyl-diaminopimelate desuccinylase: dapE (VSAL_I2375).
8. LL-2,6-Diaminoheptanedioate <=> meso-2,6-Diaminoheptanedioate (R02735, EC 5.1.1.7). Catalysed by diaminopimelate epimerase: dapF (VSAL_I0126).
9. meso-2,6-Diaminoheptanedioate => L-Lysine. meso-2,6-Diaminoheptanedioate <=> L-Lysine + CO2 (R00451, EC 4.1.1.20). Catalysed by diaminopimelate decarboxylase: lysA (VSAL_I0125).

## Reaction sequence 2 (genes listed for only part of it)
1. L-Aspartate => 4-Phospho-L-aspartate. Reaction R00480 (lysC, thrA, metL), as in step 1 of reaction sequence 1.
2. 4-Phospho-L-aspartate => L-Aspartate 4-semialdehyde. Reaction R02291 (asd, VSAL_I2159), as in step 2 of reaction sequence 1.
3. L-Aspartate 4-semialdehyde => L-Homoserine. L-Homoserine + NAD+ <=> L-Aspartate 4-semialdehyde + NADH + H+ (R01773, EC 1.1.1.3). Catalysed by bifunctional aspartokinase / homoserine dehydrogenase 1: thrA; bifunctional aspartokinase / homoserine dehydrogenase 2: metL. Alternatively: L-Homoserine + NADP+ <=> L-Aspartate 4-semialdehyde + NADPH + H+ (R01775, EC 1.1.1.3). Catalysed by bifunctional aspartokinase / homoserine dehydrogenase 1: thrA; bifunctional aspartokinase / homoserine dehydrogenase 2: metL.
4. L-Homoserine => O-Succinyl-L-homoserine. Succinyl-CoA + L-Homoserine <=> CoA + O-Succinyl-L-homoserine (R01777, EC 2.3.1.46). Catalysed by homoserine O-succinyltransferase/O-acetyltransferase: metA (VSAL_I2499).
5. O-Succinyl-L-homoserine => L-Cystathionine. O-Succinyl-L-homoserine + L-Cysteine <=> L-Cystathionine + Succinate (R03260, EC 2.5.1.48). Catalysed by cystathionine gamma-synthase: metB (VSAL_I2747).
6. From the product of step 3: L-Homoserine => O-Phospho-L-homoserine. ATP + L-Homoserine <=> ADP + O-Phospho-L-homoserine (R01771, EC 2.7.1.39). Catalysed by homoserine kinase: thrB (VSAL_I2555).
7. O-Phospho-L-homoserine => L-Cystathionine. Reaction R13363. No gene is listed for this step.
8. L-Cystathionine => L-Homocysteine. L-Cystathionine + H2O <=> L-Homocysteine + Ammonia + Pyruvate (R01286, EC 4.4.1.13). Catalysed by cysteine-S-conjugate beta-lyase: metC (VSAL_I1355); cysteine-S-conjugate beta-lyase: VSAL_I1610, malY (VSAL_I1614).
9. L-Homocysteine => L-Methionine. 5-Methyltetrahydrofolate + L-Homocysteine <=> Tetrahydrofolate + L-Methionine (R00946, EC 2.1.1.13). Catalysed by 5-methyltetrahydrofolate--homocysteine methyltransferase: metH (VSAL_I0442).

## Reaction sequence 3
1. 5-Phospho-alpha-D-ribose 1-diphosphate => 1-(5-Phospho-D-ribosyl)-ATP. 1-(5-Phospho-D-ribosyl)-ATP + Diphosphate <=> ATP + 5-Phospho-alpha-D-ribose 1-diphosphate (R01071, EC 2.4.2.17). Catalysed by ATP phosphoribosyltransferase: hisG (VSAL_I1133).
2. 1-(5-Phospho-D-ribosyl)-ATP => Phosphoribosyl-AMP. 1-(5-Phospho-D-ribosyl)-ATP + H2O <=> Phosphoribosyl-AMP + Diphosphate (R04035, EC 3.6.1.31). Catalysed by phosphoribosyl-AMP cyclohydrolase / phosphoribosyl-ATP pyrophosphohydrolase: hisI (VSAL_I1140).
3. Phosphoribosyl-AMP => 5-(5-Phospho-D-ribosylaminoformimino)-1-(5-phosphoribosyl)-imidazole-4-carboxamide. Phosphoribosyl-AMP + H2O <=> 5-(5-Phospho-D-ribosylaminoformimino)-1-(5-phosphoribosyl)-imidazole-4-carboxamide (R04037, EC 3.5.4.19). Catalysed by phosphoribosyl-AMP cyclohydrolase / phosphoribosyl-ATP pyrophosphohydrolase: hisI.
4. 5-(5-Phospho-D-ribosylaminoformimino)-1-(5-phosphoribosyl)-imidazole-4-carboxamide <=> N-(5'-Phospho-D-1'-ribulosylformimino)-5-amino-1-(5''-phospho-D-ribosyl)-4-imidazolecarboxamide (R04640, EC 5.3.1.16). Catalysed by phosphoribosylformimino-5-aminoimidazole carboxamide ribotide isomerase: hisA (VSAL_I1138).
5. N-(5'-Phospho-D-1'-ribulosylformimino)-5-amino-1-(5''-phospho-D-ribosyl)-4-imidazolecarboxamide => D-erythro-1-(Imidazol-4-yl)glycerol 3-phosphate. N-(5'-Phospho-D-1'-ribulosylformimino)-5-amino-1-(5''-phospho-D-ribosyl)-4-imidazolecarboxamide + L-Glutamine <=> D-erythro-1-(Imidazol-4-yl)glycerol 3-phosphate + 1-(5'-Phosphoribosyl)-5-amino-4-imidazolecarboxamide + L-Glutamate (R04558, EC 4.3.2.10). Catalysed by imidazole glycerol-phosphate synthase subunit HisF: hisF (VSAL_I1139); imidazole glycerol-phosphate synthase subunit HisH: hisH (VSAL_I1137).
6. D-erythro-1-(Imidazol-4-yl)glycerol 3-phosphate => 3-(Imidazol-4-yl)-2-oxopropyl phosphate. D-erythro-1-(Imidazol-4-yl)glycerol 3-phosphate <=> 3-(Imidazol-4-yl)-2-oxopropyl phosphate + H2O (R03457, EC 4.2.1.19). Catalysed by imidazoleglycerol-phosphate dehydratase / histidinol-phosphatase: hisB (VSAL_I1136).
7. 3-(Imidazol-4-yl)-2-oxopropyl phosphate => L-Histidinol phosphate. L-Histidinol phosphate + 2-Oxoglutarate <=> 3-(Imidazol-4-yl)-2-oxopropyl phosphate + L-Glutamate (R03243, EC 2.6.1.9). Catalysed by histidinol-phosphate aminotransferase: hisC (VSAL_I1135).
8. L-Histidinol phosphate => L-Histidinol. L-Histidinol phosphate + H2O <=> L-Histidinol + Orthophosphate (R03013, EC 3.1.3.15). Catalysed by imidazoleglycerol-phosphate dehydratase / histidinol-phosphatase: hisB.
9. L-Histidinol => L-Histidinal. L-Histidinol + NAD+ <=> L-Histidinal + NADH + H+ (R03012, EC 1.1.1.23). Catalysed by histidinol dehydrogenase: hisD (VSAL_I1134).
10. L-Histidinal => L-Histidine. L-Histidinal + H2O + NAD+ <=> L-Histidine + NADH + H+ (R01163, EC 1.1.1.23). Catalysed by histidinol dehydrogenase: hisD.

## Reaction sequence 4
1. Phosphoenolpyruvate + D-Erythrose 4-phosphate => 2-Dehydro-3-deoxy-D-arabino-heptonate 7-phosphate. Phosphoenolpyruvate + D-Erythrose 4-phosphate + H2O <=> 2-Dehydro-3-deoxy-D-arabino-heptonate 7-phosphate + Orthophosphate (R01826, EC 2.5.1.54). Catalysed by 3-deoxy-7-phosphoheptulonate synthase: aroF (VSAL_I0653), aroH (VSAL_I1727), aroG (VSAL_II0448).
2. 2-Dehydro-3-deoxy-D-arabino-heptonate 7-phosphate => 3-Dehydroquinate. 2-Dehydro-3-deoxy-D-arabino-heptonate 7-phosphate <=> 3-Dehydroquinate + Orthophosphate (R03083, EC 4.2.3.4). Catalysed by 3-dehydroquinate synthase: aroB (VSAL_I2723).
3. 3-Dehydroquinate => 3-Dehydroshikimate. 3-Dehydroquinate <=> 3-Dehydroshikimate + H2O (R03084, EC 4.2.1.10). Catalysed by 3-dehydroquinate dehydratase II: aroQ (VSAL_I2834).
4. 3-Dehydroshikimate => Shikimate. Shikimate + NADP+ <=> 3-Dehydroshikimate + NADPH + H+ (R02413, EC 1.1.1.25). Catalysed by shikimate dehydrogenase: aroE (VSAL_I0083).
5. Shikimate => Shikimate 3-phosphate. ATP + Shikimate <=> ADP + Shikimate 3-phosphate (R02412, EC 2.7.1.71). Catalysed by shikimate kinase: aroK (VSAL_I2722).
6. Shikimate 3-phosphate => 5-O-(1-Carboxyvinyl)-3-phosphoshikimate. Phosphoenolpyruvate + Shikimate 3-phosphate <=> Orthophosphate + 5-O-(1-Carboxyvinyl)-3-phosphoshikimate (R03460, EC 2.5.1.19). Catalysed by 3-phosphoshikimate 1-carboxyvinyltransferase: aroA (VSAL_I2218).
7. 5-O-(1-Carboxyvinyl)-3-phosphoshikimate => Chorismate. 5-O-(1-Carboxyvinyl)-3-phosphoshikimate <=> Chorismate + Orthophosphate (R01714, EC 4.2.3.5). Catalysed by chorismate synthase: aroC (VSAL_I2168).

## Reaction sequence 5
1. Chorismate => Anthranilate. Chorismate + Ammonia <=> Anthranilate + Pyruvate + H2O (R00985, EC 4.1.3.27). Catalysed by anthranilate synthase component I: trpE (VSAL_I1154); anthranilate synthase component II: trpG (VSAL_I1153). Alternatively: Chorismate + L-Glutamine <=> Anthranilate + Pyruvate + L-Glutamate (R00986, EC 4.1.3.27). Catalysed by anthranilate synthase component I: trpE; anthranilate synthase component II: trpG.
2. Anthranilate => N-(5-Phospho-D-ribosyl)anthranilate. N-(5-Phospho-D-ribosyl)anthranilate + Diphosphate <=> Anthranilate + 5-Phospho-alpha-D-ribose 1-diphosphate (R01073, EC 2.4.2.18). Catalysed by anthranilate phosphoribosyltransferase: trpD (VSAL_I1152).
3. N-(5-Phospho-D-ribosyl)anthranilate <=> 1-(2-Carboxyphenylamino)-1-deoxy-D-ribulose 5-phosphate (R03509, EC 5.3.1.24). Catalysed by indole-3-glycerol phosphate synthase / phosphoribosylanthranilate isomerase: trpC (VSAL_I1151).
4. 1-(2-Carboxyphenylamino)-1-deoxy-D-ribulose 5-phosphate => Indoleglycerol phosphate. 1-(2-Carboxyphenylamino)-1-deoxy-D-ribulose 5-phosphate <=> Indoleglycerol phosphate + CO2 + H2O (R03508, EC 4.1.1.48). Catalysed by indole-3-glycerol phosphate synthase / phosphoribosylanthranilate isomerase: trpC.
5. Indoleglycerol phosphate => L-Tryptophan. L-Serine + Indoleglycerol phosphate <=> L-Tryptophan + D-Glyceraldehyde 3-phosphate + H2O (R02722, EC 4.2.1.20). Catalysed by tryptophan synthase alpha chain: trpA (VSAL_I1149); tryptophan synthase beta chain: trpB (VSAL_I1150).

## Reaction sequence 6
1. Glycerone phosphate <=> D-Glyceraldehyde 3-phosphate. D-Glyceraldehyde 3-phosphate <=> Glycerone phosphate (R01015, EC 5.3.1.1). Catalysed by triosephosphate isomerase (TIM): tpiA (VSAL_I0283).
2. D-Glyceraldehyde 3-phosphate <=> 3-Phospho-D-glyceroyl phosphate. D-Glyceraldehyde 3-phosphate + Orthophosphate + NAD+ <=> 3-Phospho-D-glyceroyl phosphate + NADH + H+ (R01061, EC 1.2.1.12). Catalysed by glyceraldehyde 3-phosphate dehydrogenase (phosphorylating): gap (VSAL_I1849).
3. 3-Phospho-D-glyceroyl phosphate <=> 3-Phospho-D-glycerate. ATP + 3-Phospho-D-glycerate <=> ADP + 3-Phospho-D-glyceroyl phosphate (R01512, EC 2.7.2.3). Catalysed by phosphoglycerate kinase: pgk (VSAL_I0556).
4. 3-Phospho-D-glycerate <=> 2-Phospho-D-glycerate. 2-Phospho-D-glycerate <=> 3-Phospho-D-glycerate (R01518, EC 5.4.2.12). Catalysed by 2,3-bisphosphoglycerate-independent phosphoglycerate mutase: gpmI (VSAL_I3050).
5. 2-Phospho-D-glycerate <=> Phosphoenolpyruvate. 2-Phospho-D-glycerate <=> Phosphoenolpyruvate + H2O (R00658, EC 4.2.1.11). Catalysed by enolase 1/2/3: eno (VSAL_I2514).
6. Phosphoenolpyruvate => Pyruvate. ATP + Pyruvate <=> ADP + Phosphoenolpyruvate (R00200, EC 2.7.1.40). Catalysed by pyruvate kinase: pykF (VSAL_I2701), pykA (VSAL_II0579).

## Reaction sequence 7
1. L-Glutamate => N-Acetyl-L-glutamate. Acetyl-CoA + L-Glutamate <=> CoA + N-Acetyl-L-glutamate (R00259, EC 2.3.1.1). Catalysed by argininosuccinate lyase / amino-acid N-acetyltransferase: argHA (VSAL_I2710); amino-acid N-acetyltransferase: argA (VSAL_I0685).
2. N-Acetyl-L-glutamate => N-Acetyl-L-glutamate 5-phosphate. ATP + N-Acetyl-L-glutamate <=> ADP + N-Acetyl-L-glutamate 5-phosphate (R02649, EC 2.7.2.8). Catalysed by acetylglutamate kinase: argB (VSAL_I2757).
3. N-Acetyl-L-glutamate 5-phosphate => N-Acetyl-L-glutamate 5-semialdehyde. N-Acetyl-L-glutamate 5-semialdehyde + Orthophosphate + NADP+ <=> N-Acetyl-L-glutamate 5-phosphate + NADPH + H+ (R03443, EC 1.2.1.38). Catalysed by N-acetyl-gamma-glutamyl-phosphate reductase: argC (VSAL_I2756).
4. N-Acetyl-L-glutamate 5-semialdehyde => N-Acetylornithine. N-Acetylornithine + 2-Oxoglutarate <=> N-Acetyl-L-glutamate 5-semialdehyde + L-Glutamate (R02283, EC 2.6.1.11). Catalysed by acetylornithine/N-succinyldiaminopimelate aminotransferase: aruC.
5. N-Acetylornithine => L-Ornithine. N-Acetylornithine + H2O <=> Acetate + L-Ornithine (R00669, EC 3.5.1.16). Catalysed by acetylornithine deacetylase: argE (VSAL_I2755).

## Reaction sequence 8
1. D-Fructose 6-phosphate + D-Glyceraldehyde 3-phosphate <=> D-Erythrose 4-phosphate + D-Xylulose 5-phosphate (R01067, EC 2.2.1.1). Catalysed by transketolase: tktA (VSAL_I0554), tktA (VSAL_II0520).
2. D-Erythrose 4-phosphate + D-Fructose 6-phosphate <=> Sedoheptulose 7-phosphate + D-Glyceraldehyde 3-phosphate. Sedoheptulose 7-phosphate + D-Glyceraldehyde 3-phosphate <=> D-Erythrose 4-phosphate + D-Fructose 6-phosphate (R08575, EC 2.2.1.2). Catalysed by transaldolase: talB (VSAL_II0521).
3. Sedoheptulose 7-phosphate + D-Glyceraldehyde 3-phosphate <=> D-Ribose 5-phosphate + D-Xylulose 5-phosphate (R01641, EC 2.2.1.1). Catalysed by transketolase: tktA.
4. D-Xylulose 5-phosphate <=> D-Ribulose 5-phosphate. D-Ribulose 5-phosphate <=> D-Xylulose 5-phosphate (R01529, EC 5.1.3.1). Catalysed by ribulose-phosphate 3-epimerase: rpe (VSAL_I2726).
5. D-Ribulose 5-phosphate <=> D-Ribose 5-phosphate. D-Ribose 5-phosphate <=> D-Ribulose 5-phosphate (R01056, EC 5.3.1.6). Catalysed by ribose 5-phosphate isomerase A: rpiA (VSAL_I2542).

## Reaction sequence 9
1. 3-Phospho-D-glycerate <=> 3-Phosphonooxypyruvate. 3-Phospho-D-glycerate + NAD+ <=> 3-Phosphonooxypyruvate + NADH + H+ (R01513, EC 1.1.1.95). Catalysed by D-3-phosphoglycerate dehydrogenase / 2-oxoglutarate reductase: serA (VSAL_I2544).
2. 3-Phosphonooxypyruvate <=> O-Phospho-L-serine. O-Phospho-L-serine + 2-Oxoglutarate <=> 3-Phosphonooxypyruvate + L-Glutamate (R04173, EC 2.6.1.52). Catalysed by phosphoserine aminotransferase: serC (VSAL_I2041), serC (VSAL_I2078).
3. O-Phospho-L-serine => L-Serine. O-Phospho-L-serine + H2O <=> L-Serine + Orthophosphate (R00582, EC 3.1.3.3). Catalysed by phosphoserine phosphatase: serB (VSAL_I0624).

## Reaction sequence 10
1. Chorismate <=> Prephenate (R01715, EC 5.4.99.5). Catalysed by chorismate mutase / prephenate dehydratase: pheA (VSAL_I0661); chorismate mutase / prephenate dehydrogenase: tyrA (VSAL_I0654).
2. Prephenate => Phenylpyruvate. Prephenate <=> Phenylpyruvate + H2O + CO2 (R01373, EC 4.2.1.51, 4.2.1.91). Catalysed by cyclohexadienyl dehydratase: VSAL_I1534; chorismate mutase / prephenate dehydratase: pheA.
3. Phenylpyruvate => L-Phenylalanine. L-Phenylalanine + 2-Oxoglutarate <=> Phenylpyruvate + L-Glutamate (R00694, EC 2.6.1.1, 2.6.1.57, 2.6.1.9). Catalysed by aspartate aminotransferase: VSAL_II0789; histidinol-phosphate aminotransferase: hisC; aromatic-amino-acid transaminase: aspC (VSAL_I1687).

## Reaction sequence 11
1. Chorismate => Prephenate. Reaction R01715 (pheA, tyrA), as in step 1 of reaction sequence 10.
2. Prephenate => 3-(4-Hydroxyphenyl)pyruvate. Prephenate + NAD+ <=> 3-(4-Hydroxyphenyl)pyruvate + CO2 + NADH + H+ (R01728, EC 1.3.1.12). Catalysed by chorismate mutase / prephenate dehydrogenase: tyrA.
3. 3-(4-Hydroxyphenyl)pyruvate => L-Tyrosine. L-Tyrosine + 2-Oxoglutarate <=> 3-(4-Hydroxyphenyl)pyruvate + L-Glutamate (R00734, EC 2.6.1.1, 2.6.1.57, 2.6.1.9). Catalysed by aspartate aminotransferase: VSAL_II0789; histidinol-phosphate aminotransferase: hisC; aromatic-amino-acid transaminase: aspC.

## Reaction sequence 12
1. Oxaloacetate + Acetyl-CoA => Citrate. Citrate + CoA <=> Acetyl-CoA + H2O + Oxaloacetate (R00351, EC 2.3.3.1). Catalysed by citrate synthase: gltA (VSAL_I0841).
2. Citrate => Isocitrate. Citrate <=> cis-Aconitate + H2O (R01325, EC 4.2.1.3). Catalysed by aconitate hydratase 2 / 2-methylisocitrate dehydratase: acnB (VSAL_I2595). Then: Isocitrate <=> cis-Aconitate + H2O (R01900, EC 4.2.1.3). Catalysed by aconitate hydratase 2 / 2-methylisocitrate dehydratase: acnB. Alternatively: Citrate <=> Isocitrate (R01324, EC 4.2.1.3). Catalysed by aconitate hydratase 2 / 2-methylisocitrate dehydratase: acnB.
3. Isocitrate => 2-Oxoglutarate. Isocitrate + NADP+ <=> Oxalosuccinate + NADPH + H+ (R01899, EC 1.1.1.42). Catalysed by isocitrate dehydrogenase: icd (VSAL_I2205). Then: Oxalosuccinate <=> 2-Oxoglutarate + CO2 (R00268, EC 1.1.1.42). Catalysed by isocitrate dehydrogenase: icd. Alternatively: Isocitrate + NADP+ <=> 2-Oxoglutarate + CO2 + NADPH + H+ (R00267, EC 1.1.1.42). Catalysed by isocitrate dehydrogenase: icd.

## Reaction sequence 13
1. L-Glutamate => L-Glutamyl 5-phosphate. ATP + L-Glutamate <=> ADP + L-Glutamyl 5-phosphate (R00239, EC 2.7.2.11). Catalysed by glutamate 5-kinase: proB (VSAL_I0977).
2. L-Glutamyl 5-phosphate => L-Glutamate 5-semialdehyde. L-Glutamate 5-semialdehyde + Orthophosphate + NADP+ <=> L-Glutamyl 5-phosphate + NADPH + H+ (R03313, EC 1.2.1.41). Catalysed by glutamate-5-semialdehyde dehydrogenase: proA (VSAL_I0978).
3. L-Glutamate 5-semialdehyde => (S)-1-Pyrroline-5-carboxylate. L-Glutamate 5-semialdehyde <=> (S)-1-Pyrroline-5-carboxylate + H2O (R03314). Non-enzymatic.
4. (S)-1-Pyrroline-5-carboxylate => L-Proline. L-Proline + NADP+ <=> (S)-1-Pyrroline-5-carboxylate + NADPH + H+ (R01251, EC 1.5.1.2). Catalysed by pyrroline-5-carboxylate reductase: proC (VSAL_I0542).

## Reaction sequence 14
1. Carbamoyl phosphate + L-Ornithine => L-Citrulline. Carbamoyl phosphate + L-Ornithine <=> Orthophosphate + L-Citrulline (R01398, EC 2.1.3.3). Catalysed by ornithine carbamoyltransferase: argI (VSAL_I0520).
2. L-Citrulline + L-Aspartate => N-(L-Arginino)succinate. ATP + L-Citrulline + L-Aspartate <=> AMP + Diphosphate + N-(L-Arginino)succinate (R01954, EC 6.3.4.5). Catalysed by argininosuccinate synthase: argG (VSAL_I2758).
3. N-(L-Arginino)succinate => L-Arginine + Fumarate. N-(L-Arginino)succinate <=> Fumarate + L-Arginine (R01086, EC 4.3.2.1). Catalysed by argininosuccinate lyase: argH (VSAL_I0684); argininosuccinate lyase / amino-acid N-acetyltransferase: argHA.

## Reaction sequence 15
1. L-Serine => O-Acetyl-L-serine. L-Serine + Acetyl-CoA <=> O-Acetyl-L-serine + CoA (R00586, EC 2.3.1.30). Catalysed by serine O-acetyltransferase: cysE (VSAL_I2800).
2. O-Acetyl-L-serine + Hydrogen sulfide => L-Cysteine. O-Acetyl-L-serine + Hydrogen sulfide <=> L-Cysteine + Acetate (R00897, EC 2.5.1.47). Catalysed by cysteine synthase: VSAL_I1966, cysK (VSAL_I2356).

## Reaction sequence 16 (genes listed for only part of it)
1. Pyruvate => (S)-2-Acetolactate. (S)-2-Acetolactate + CO2 <=> 2 Pyruvate (R00226, EC 2.2.1.6). Catalysed by acetolactate synthase I/II/III large subunit: ilvI (VSAL_I2706); acetolactate synthase I/III small subunit: ilvH (VSAL_I2705); acetolactate synthase II small subunit: ilvM (VSAL_I0054).
2. (S)-2-Acetolactate <=> 3-Hydroxy-3-methyl-2-oxobutanoic acid (R05071, EC 1.1.1.86). Catalysed by ketol-acid reductoisomerase: ilvC (VSAL_I0087).
3. 3-Hydroxy-3-methyl-2-oxobutanoic acid => (R)-2,3-Dihydroxy-3-methylbutanoate. (R)-2,3-Dihydroxy-3-methylbutanoate + NADP+ <=> 3-Hydroxy-3-methyl-2-oxobutanoic acid + NADPH + H+ (R04440, EC 1.1.1.86). Catalysed by ketol-acid reductoisomerase: ilvC.
Alternative to steps 2-3: (S)-2-Acetolactate => (R)-2,3-Dihydroxy-3-methylbutanoate. (R)-2,3-Dihydroxy-3-methylbutanoate + NADP+ <=> (S)-2-Acetolactate + NADPH + H+ (R04439, EC 1.1.1.86). Catalysed by ketol-acid reductoisomerase: ilvC.
4. (R)-2,3-Dihydroxy-3-methylbutanoate => 3-Methyl-2-oxobutanoic acid. (R)-2,3-Dihydroxy-3-methylbutanoate <=> 3-Methyl-2-oxobutanoic acid + H2O (R04441, EC 4.2.1.9). Catalysed by dihydroxy-acid dehydratase: ilvD (VSAL_I0053).
5. 3-Methyl-2-oxobutanoic acid <=> L-Valine. Reaction R01214. No gene is listed for this step.
6. New starting compound: 2-Oxobutanoate => (S)-2-Aceto-2-hydroxybutanoate. Pyruvate + 2-Oxobutanoate <=> (S)-2-Aceto-2-hydroxybutanoate + CO2 (R08648, EC 2.2.1.6). Catalysed by acetolactate synthase I/II/III large subunit: ilvI; acetolactate synthase I/III small subunit: ilvH; acetolactate synthase II small subunit: ilvM.
7. (S)-2-Aceto-2-hydroxybutanoate <=> (R)-3-Hydroxy-3-methyl-2-oxopentanoate (R05069, EC 1.1.1.86). Catalysed by ketol-acid reductoisomerase: ilvC.
8. (R)-3-Hydroxy-3-methyl-2-oxopentanoate => (R)-2,3-Dihydroxy-3-methylpentanoate. (R)-2,3-Dihydroxy-3-methylpentanoate + NADP+ <=> (R)-3-Hydroxy-3-methyl-2-oxopentanoate + NADPH + H+ (R05068, EC 1.1.1.86). Catalysed by ketol-acid reductoisomerase: ilvC.
9. (R)-2,3-Dihydroxy-3-methylpentanoate => (S)-3-Methyl-2-oxopentanoic acid. (R)-2,3-Dihydroxy-3-methylpentanoate <=> (S)-3-Methyl-2-oxopentanoic acid + H2O (R05070, EC 4.2.1.9). Catalysed by dihydroxy-acid dehydratase: ilvD.
10. (S)-3-Methyl-2-oxopentanoic acid <=> L-Isoleucine. Reaction R02199. No gene is listed for this step.

## Reaction sequence 17 (genes listed for only part of it)
1. Pyruvate => (R)-2-Methylmalate. Reaction R07399. No gene is listed for this step.
2. (R)-2-Methylmalate => 2-Methylmaleate. (R)-2-Methylmalate <=> 2-Methylmaleate + H2O (R03896, EC 4.2.1.35). Catalysed by 3-isopropylmalate/(R)-2-methylmalate dehydratase large subunit: leuC (VSAL_I0375); 3-isopropylmalate/(R)-2-methylmalate dehydratase small subunit: leuD (VSAL_I0374).
3. 2-Methylmaleate => D-erythro-3-Methylmalate. 2-Methylmaleate + H2O <=> D-erythro-3-Methylmalate (R03898, EC 4.2.1.35). Catalysed by 3-isopropylmalate/(R)-2-methylmalate dehydratase large subunit: leuC; 3-isopropylmalate/(R)-2-methylmalate dehydratase small subunit: leuD.
4. D-erythro-3-Methylmalate => 2-Oxobutanoate. 2-Oxobutanoate + CO2 + NADH + H+ <=> D-erythro-3-Methylmalate + NAD+ (R00994, EC 1.1.1.85). Catalysed by 3-isopropylmalate dehydrogenase: leuB (VSAL_I0376).

## Reaction sequence 18 (genes listed for only part of it)
1. L-Methionine => S-Adenosyl-L-methionine. Orthophosphate + Diphosphate + S-Adenosyl-L-methionine <=> ATP + L-Methionine + H2O (R00177, EC 2.5.1.6). Catalysed by S-adenosylmethionine synthetase: metK (VSAL_I0552).
2. S-Adenosyl-L-methionine => S-Adenosyl-L-homocysteine. Reaction R10404. No gene is listed for this step.
3. S-Adenosyl-L-homocysteine => S-Ribosyl-L-homocysteine. S-Adenosyl-L-homocysteine + H2O <=> S-Ribosyl-L-homocysteine + Adenine (R00194, EC 3.2.2.9). Catalysed by adenosylhomocysteine nucleosidase: VSAL_I1055, mtnN (VSAL_I2565), VSAL_II0383.
4. S-Ribosyl-L-homocysteine => L-Homocysteine. S-Ribosyl-L-homocysteine <=> (S)-4,5-Dihydroxypentane-2,3-dione + L-Homocysteine (R01291, EC 4.4.1.21). Catalysed by S-ribosylhomocysteine lyase: luxS (VSAL_I0645).
5. L-Homocysteine => L-Cystathionine. Reaction R10305. No gene is listed for this step.
6. L-Cystathionine => L-Cysteine. Reaction R01001. No gene is listed for this step.

## Reaction sequence 19 (genes listed for only part of it)
1. D-Ribulose 5-phosphate + Formaldehyde <=> D-arabino-Hex-3-ulose 6-phosphate. Reaction R05338. No gene is listed for this step.
2. D-arabino-Hex-3-ulose 6-phosphate <=> D-Fructose 6-phosphate. Reaction R05339. No gene is listed for this step.
3. D-Fructose 6-phosphate <=> D-Fructose 1,6-bisphosphate. ATP + D-Fructose 6-phosphate <=> ADP + D-Fructose 1,6-bisphosphate (R00756, EC 2.7.1.11). Catalysed by 6-phosphofructokinase 1: pfkA (VSAL_I2794).
4. D-Fructose 1,6-bisphosphate <=> D-Glyceraldehyde 3-phosphate. D-Fructose 1,6-bisphosphate <=> Glycerone phosphate + D-Glyceraldehyde 3-phosphate (R01068, EC 4.1.2.13). Catalysed by fructose-bisphosphate aldolase, class II: fbaA (VSAL_I0557).

## Further reactions
N-Acetyl-L-citrulline => L-Citrulline. N-Acetyl-L-citrulline + H2O <=> Acetate + L-Citrulline (R09107, EC 3.5.1.16). Catalysed by acetylornithine deacetylase: argE.
L-Threonine => 2-Oxobutanoate. L-Threonine <=> 2-Oxobutanoate + Ammonia (R00996, EC 4.3.1.19). Catalysed by threonine dehydratase: ilvA (VSAL_I0052).
O-Phospho-L-homoserine => L-Threonine. O-Phospho-L-homoserine + H2O <=> L-Threonine + Orthophosphate (R01466, EC 4.2.3.1). Catalysed by threonine synthase: thrC (VSAL_I2554).
Prephenate => L-Arogenate. Oxaloacetate + L-Arogenate <=> L-Aspartate + Prephenate (R01731, EC 2.6.1.57). Catalysed by aromatic-amino-acid transaminase: aspC.
L-Arogenate => L-Phenylalanine. L-Arogenate <=> L-Phenylalanine + H2O + CO2 (R00691, EC 4.2.1.51, 4.2.1.91). Catalysed by cyclohexadienyl dehydratase: VSAL_I1534; chorismate mutase / prephenate dehydratase: pheA.
D-Ribose 5-phosphate => 5-Phospho-alpha-D-ribose 1-diphosphate. ATP + D-Ribose 5-phosphate <=> AMP + 5-Phospho-alpha-D-ribose 1-diphosphate (R01049, EC 2.7.6.1). Catalysed by ribose-phosphate pyrophosphokinase: prs (VSAL_I0786).
3-Methyl-2-oxobutanoic acid => alpha-Isopropylmalate. alpha-Isopropylmalate + CoA <=> Acetyl-CoA + 3-Methyl-2-oxobutanoic acid + H2O (R01213, EC 2.3.3.13). Catalysed by 2-isopropylmalate synthase: leuA (VSAL_I0377).
alpha-Isopropylmalate => (2R,3S)-3-Isopropylmalate. (2R,3S)-3-Isopropylmalate <=> alpha-Isopropylmalate (R10170, EC 4.2.1.33). Catalysed by 3-isopropylmalate/(R)-2-methylmalate dehydratase large subunit: leuC; 3-isopropylmalate/(R)-2-methylmalate dehydratase small subunit: leuD.
(2R,3S)-3-Isopropylmalate => 4-Methyl-2-oxopentanoate. (2R,3S)-3-Isopropylmalate + NAD+ <=> 4-Methyl-2-oxopentanoate + CO2 + NADH + H+ (R10052, EC 1.1.1.85). Catalysed by 3-isopropylmalate dehydrogenase: leuB.
L-Aspartate <=> Oxaloacetate. L-Aspartate + 2-Oxoglutarate <=> Oxaloacetate + L-Glutamate (R00355, EC 2.6.1.1). Catalysed by aspartate aminotransferase: VSAL_II0789.
L-Aspartate => L-Asparagine. ATP + L-Aspartate + L-Glutamine + H2O <=> AMP + Diphosphate + L-Asparagine + L-Glutamate (R00578, EC 6.3.5.4). Catalysed by asparagine synthase (glutamine-hydrolysing): asnB (VSAL_I0827).
L-Glutamate => L-Glutamine. ATP + L-Glutamate + Ammonia <=> ADP + Orthophosphate + L-Glutamine (R00253, EC 6.3.1.2). Catalysed by glutamine synthetase: glnA (VSAL_I2940).
L-Glutamine => L-Glutamate. 2 L-Glutamate + NADP+ <=> L-Glutamine + 2-Oxoglutarate + NADPH + H+ (R00114, EC 1.4.1.13). Catalysed by glutamate synthase (NADPH) large chain: gltB (VSAL_I2562); glutamate synthase (NADPH) small chain: VSAL_I2563.
L-Threonine <=> Glycine. L-Threonine <=> Glycine + Acetaldehyde (R00751, EC 4.1.2.48). Catalysed by threonine aldolase: gly (VSAL_II0582).
Glycine <=> L-Serine. 5,10-Methylenetetrahydrofolate + Glycine + H2O <=> Tetrahydrofolate + L-Serine (R00945, EC 2.1.2.1). Catalysed by glycine hydroxymethyltransferase: glyA (VSAL_I0864).
L-Serine => Pyruvate. L-Serine <=> Pyruvate + Ammonia (R00220, EC 4.3.1.17, 4.3.1.19). Catalysed by L-serine dehydratase: sdaA (VSAL_I1343), sdaA (VSAL_II1077); threonine dehydratase: ilvA.
2-Oxoglutarate <=> L-Glutamate. L-Alanine + 2-Oxoglutarate <=> Pyruvate + L-Glutamate (R00258, EC 2.6.1.2). Catalysed by alanine-synthesizing transaminase: VSAL_I1097.
(S)-1-Pyrroline-5-carboxylate => L-Proline. L-Proline + NAD+ <=> (S)-1-Pyrroline-5-carboxylate + NADH + H+ (R01248, EC 1.5.1.2). Catalysed by pyrroline-5-carboxylate reductase: proC.
O-Phospho-L-serine => L-Cysteine. O-Phospho-L-serine + Hydrogen sulfide <=> L-Cysteine + Orthophosphate (R07274, EC 2.5.1.47). Catalysed by cysteine synthase: VSAL_I1966, cysK.
L-Histidinol => L-Histidine. L-Histidinol + 2 NAD+ + H2O <=> L-Histidine + 2 NADH + 2 H+ (R01158, EC 1.1.1.23). Catalysed by histidinol dehydrogenase: hisD.

This pathway is Biosynthesis of amino acids - Aliivibrio salmonicida.
KEGG pathway vsa01230
Class: Pathway map

This map presents a modular architecture of the biosynthesis pathways of twenty amino acids, which may be viewed as consisting of the core part and its extensions. The core part is the KEGG module for conversion of three-carbon compounds from glyceraldehyde-3P to pyruvate, together with the pathways around serine and glycine. This KEGG module is the most conserved one in the KEGG MODULE database and is found in almost all the completely sequenced genomes. The extensions are the pathways containing the reaction modules RM001, RM033, RM032, and RM002 for biosynthesis of branched-chain amino acids (left) and basic amino acids (bottom), and the pathways for biosynthesis of histidine and aromatic amino acids (top right). It is interesting to note that the so-called essential amino acids that cannot be synthesized in human and other organisms generally appear in these extensions. Furthermore, the bottom extension of basic amino acids appears to be most divergent containing multiple pathways for lysine biosynthesis and multiple gene sets for arginine biosynthesis.

## Modules complete in this genome
Serine biosynthesis, glycerate-3P => serine (M00020)
Cysteine biosynthesis, serine => cysteine (M00021)
Shikimate pathway, phosphoenolpyruvate + erythrose-4P => chorismate (M00022)
Tryptophan biosynthesis, chorismate => tryptophan (M00023)
Phenylalanine biosynthesis, chorismate => phenylpyruvate => phenylalanine (M00024)
Tyrosine biosynthesis, chorismate => HPP => tyrosine (M00025)
Histidine biosynthesis, PRPP => histidine (M00026)
Ornithine biosynthesis, glutamate => ornithine (M00028)
Citrate cycle, first carbon oxidation, oxaloacetate => 2-oxoglutarate (M00010)
Glycolysis, core module involving three-carbon compounds (M00002)
PRPP biosynthesis, ribose-5P => PRPP (M00005)
Pentose phosphate pathway, non-oxidative phase, fructose-6P => ribose-5P (M00007)
Proline biosynthesis, glutamate => proline (M00015)
Lysine biosynthesis, succinyl-DAP pathway, aspartate => lysine (M00016)
Methionine biosynthesis, aspartate => homoserine => methionine (M00017)
Threonine biosynthesis, aspartate => homoserine => threonine (M00018)
Leucine biosynthesis, 2-oxoisovalerate => 2-oxoisocaproate (M00432)
Arginine biosynthesis, ornithine => arginine (M00844)
